# Fatty acid degradation - Exiguobacterium sp. Helios
KEGG pathway exh00071
Organism: Exiguobacterium sp. Helios (Prokaryotes > Bacteria > Bacilli > Exiguobacterium)
The steps and any description are KEGG's general ones. This genome's genes are matched to them by orthology.
Only part of this genome's gene assignments is listed here.
Class: Metabolism > Lipid metabolism

[Reactions]
  3-Oxopalmitoyl-CoA <=> Tetradecanoyl-CoA + Acetyl-CoA. Tetradecanoyl-CoA + Acetyl-CoA <=> CoA + 3-Oxopalmitoyl-CoA (R03991, EC 2.3.1.16). Catalysed by acetyl-CoA acyltransferase: HNY42_13510.
  3-Oxotetradecanoyl-CoA <=> Lauroyl-CoA + Acetyl-CoA. Lauroyl-CoA + Acetyl-CoA <=> CoA + 3-Oxotetradecanoyl-CoA (R03858, EC 2.3.1.16). Catalysed by acetyl-CoA acyltransferase: HNY42_13510.
  3-Oxododecanoyl-CoA <=> Decanoyl-CoA + Acetyl-CoA. Decanoyl-CoA + Acetyl-CoA <=> CoA + 3-Oxododecanoyl-CoA (R04742, EC 2.3.1.16). Catalysed by acetyl-CoA acyltransferase: HNY42_13510.
  3-Oxodecanoyl-CoA <=> Octanoyl-CoA + Acetyl-CoA. Octanoyl-CoA + Acetyl-CoA <=> CoA + 3-Oxodecanoyl-CoA (R03778, EC 2.3.1.16). Catalysed by acetyl-CoA acyltransferase: HNY42_13510.
  3-Oxooctanoyl-CoA <=> Hexanoyl-CoA + Acetyl-CoA. Hexanoyl-CoA + Acetyl-CoA <=> CoA + 3-Oxooctanoyl-CoA (R04747, EC 2.3.1.16). Catalysed by acetyl-CoA acyltransferase: HNY42_13510.
  3-Oxohexanoyl-CoA <=> Butanoyl-CoA + Acetyl-CoA. Acetyl-CoA + Butanoyl-CoA <=> CoA + 3-Oxohexanoyl-CoA (R01177, EC 2.3.1.16). Catalysed by acetyl-CoA acyltransferase: HNY42_13510.
  Acetoacetyl-CoA <=> Acetyl-CoA. 2 Acetyl-CoA <=> CoA + Acetoacetyl-CoA (R00238, EC 2.3.1.16). Catalysed by acetyl-CoA acyltransferase: HNY42_13510.
  Hexadecanoic acid <=> Palmitoyl-CoA. ATP + Hexadecanoic acid + CoA <=> AMP + Palmitoyl-CoA + Diphosphate (R01280, EC 6.2.1.3). Catalysed by long-chain-fatty-acid---CoA ligase: HNY42_05190, HNY42_12630.
  Primary alcohol <=> Aldehyde. Primary alcohol + NAD+ <=> Aldehyde + NADH + H+ (R00623, EC 1.1.1.1). Catalysed by acetaldehyde dehydrogenase / alcohol dehydrogenase: adhE (HNY42_07800).
  Aldehyde <=> Fatty acid. Aldehyde + NAD+ + H2O <=> Fatty acid + NADH + H+ (R00631, EC 1.2.1.3). Catalysed by aldehyde dehydrogenase (NAD+): HNY42_04465.

[Modules complete in this genome]
  beta-Oxidation, acyl-CoA synthesis (M00086)
